Phenylalanine metabolism in an organism or community that the file does not name
Subsystem of scfa_id (SysBioChalmers/nomenclature-toolbox), a genome-scale metabolic model of an organism or community that the file does not name. It holds 3 reactions and 4 genes.
The model file names no subsystems; reactions are grouped by the subsystem or pathway that their identifiers have in BiGG, VMH, KEGG or MetaCyc, so a group may be only a fragment of its pathway.

1. acetaldehyde:NAD+ oxidoreductase (CoA-acetylating) (rxn00171_c0), EC 1.2.1.10
   CoA + NAD + Acetaldehyde <=> H+ + Acetyl-CoA + NADH  (cytosol)
   Genes: kb|g.84.peg.816 or kb|g.84.peg.2187

2. 2-phenylacetamide amidohydrolase (rxn01843_c0), EC 3.5.1.4
   H+ + H2O + 2-Phenylacetamide <=> NH3 + PACT  (cytosol)
   Genes: kb|g.84.peg.486

3. L-Phenylalanine:2-oxoglutarate aminotransferase (rxn00493_c0), EC 2.6.1.1, 2.6.1.5, 2.6.1.57
   2-Oxoglutarate + L-Phenylalanine <=> L-Glutamate + Phenylpyruvate  (cytosol)
   Genes: (kb|g.84.peg.948) and (kb|g.84.peg.948)